YL31 (AGStecher/OMM12-Resource): S-(6-hydroxy-4-methylhexan-4-yl)-L-cysteinylglycine degradation
Organism: Flavonifractor plautii
7 reactions and 2 genes.

1. L-Cysteine hydrogen-sulfide-lyase (deaminating; pyruvate-forming), EC 4.4.1.1, 4.2.1.15
   H2O + L-Cysteine → H+ + Pyruvate + NH3 + H2S  (cytosol)
   Genes: QQR05026_1 or QQR05685_1
   KEGG R00782; MetaNetX MNXR96994

2. L-Cystine L-Cysteine-lyase (deaminating), EC 4.4.1.1, 4.2.1.15
   H2O + L-Cystine ⇌ Pyruvate + NH3 + Thiocysteine  (cytosol)
   Genes: QQR05026_1 or QQR05685_1
   KEGG R02408; MetaNetX MNXR96943

3. Cystathionine L-homocysteine-lyase (deaminating), EC 4.4.1.13, 4.4.1.6, 4.4.1.8
   H2O + Cystathionine → Pyruvate + NH3 + Homocysteine  (cytosol)
   Genes: QQR05026_1 or QQR05685_1

4. Selenocystathionine L-homocysteine-lyase (deaminating), EC 4.4.1.13, 4.4.1.6, 4.4.1.8
   H2O + Selenocystathionine → Pyruvate + NH3 + Selenohomocysteine  (cytosol)
   Genes: QQR05026_1 or QQR05685_1
   KEGG R04941; MetaNetX MNXR104316

5. S-Alkyl-L-cysteine alkylthiol-lyase (deaminating), EC 4.4.1.13, 4.4.1.6, 4.4.1.8
   H2O + H+ + S-Alkyl-L-cysteine → Pyruvate + NH3 + Alkyl thiol  (cytosol)
   Genes: QQR05026_1 or QQR05685_1
   KEGG R02953; MetaNetX MNXR107849

6. RS-CH2-CH(NH3+)COO- thiol-lyase (deaminating), EC 4.4.1.13, 4.4.1.6, 4.4.1.8
   H2O + H+ + S-Aryl-L-cysteine → Pyruvate + NH3 + RSH  (cytosol)
   Genes: QQR05026_1 or QQR05685_1
   KEGG R03528; MetaNetX MNXR108231

7. L-cystathionine L-homocysteine-lyase (deaminating; pyruvate-forming), EC 4.4.1.13, 4.4.1.6, 4.4.1.8
   H2O + (2R)-2-azaniumyl-4-{[(2R)-2-azaniumyl-2-carboxylatoethyl]sulfanyl}butanoate → Pyruvate + NH3 + Homocysteine  (cytosol)
   Genes: QQR05026_1 or QQR05685_1